Capsella_rubella_SEED_model (dengxiao01/model_contorl): suberin monomers biosynthesis
Organism: Capsella rubella
6 reactions and 7 genes.
The model file names no subsystems; reactions are grouped by the subsystem or pathway that their identifiers have in BiGG, VMH, KEGG or MetaCyc, so a group may be only a fragment of its pathway.

reaction | equation | compartment | EC | gene rule | PMID
Feruloyl-CoA:tyramine N-(hydroxycinnamoyl)transferase | Feruloyl-CoA + Tyramine -> CoA + H+ + N-Feruloyltyramine | cytosol_0 | 2.3.1.110 | Carubv10006619m or Carubv10023984m or Carubv10023999m | -
acyl-coa thiolase (c18:1(c9)) | H2O + cis-octadec-9-enoyl-coa -> CoA + H+ + Oleate | peroxisome_0 | 3.1.2.-, 3.1.2.2 | Carubv10002999m or Carubv10009215m | -
RXN-1103 | NADPH + O2 + H+ + 4-Coumarate -> H2O + NADP + Caffeate | cytosol_0 | - | Carubv10023039m | -
RXN-1103 | NADPH + O2 + H+ + 4-Coumarate -> H2O + NADP + Caffeate | endoplasmic_Reticulum_0 | - | Carubv10023039m | -
RXN-2121 | NADP + (9Z)-18-hydroxyoctadec-9-enoate <-> NADPH + H+ + 18-Oxooleate | cytosol_0 | 1.1.1.- | Carubv10020023m | -
RXN-2122 | H2O + NADP + 18-Oxooleate <-> NADPH + 2 H+ + 1,18-9Z-octadecenedioic acid | cytosol_0 | 1.2.1.- | unknown gene | -

Genes: Carubv10006619m, Carubv10023984m, Carubv10023999m, Carubv10002999m, Carubv10009215m, Carubv10023039m, Carubv10020023m